# alpha-Linolenic acid metabolism - Streptomyces sp. PBH53
KEGG pathway stpb00592
Organism: Streptomyces sp. PBH53 (Prokaryotes > Bacteria > Actinomycetota > Streptomyces)
Projected from a reference pathway through KEGG orthologs, so not all of it need apply to this organism.
Class: Metabolism > Lipid metabolism

Reactions
3-Oxo-OPC8-CoA => OPC6-CoA. OPC6-CoA + Acetyl-CoA <=> CoA + 3-Oxo-OPC8-CoA (R07891, EC 2.3.1.16). Catalysed by acetyl-CoA acyltransferase: QR97_05445, QR97_22425, QR97_25295, QR97_26600.
3-Oxo-OPC6-CoA => OPC4-CoA. OPC4-CoA + Acetyl-CoA <=> CoA + 3-Oxo-OPC6-CoA (R07895, EC 2.3.1.16). Catalysed by acetyl-CoA acyltransferase: QR97_05445, QR97_22425, QR97_25295, QR97_26600.
3-Oxo-OPC4-CoA => (+)-7-Isojasmonic acid CoA. (+)-7-Isojasmonic acid CoA + Acetyl-CoA <=> CoA + 3-Oxo-OPC4-CoA (R07899, EC 2.3.1.16). Catalysed by acetyl-CoA acyltransferase: QR97_05445, QR97_22425, QR97_25295, QR97_26600.
